One subsystem of Model Exported from COBRA Toolbox (emilpaulitz/PCM), a genome-scale metabolic model of Arabidopsis thaliana: 7 reactions and 7 genes.

- O2, oxygen [chloroplast] + 2 H+, proton [chloroplast] + 2 Reduced ferredoxin [chloroplast] + [GP0401] PG(18:1(9Z)/16:0), prokaryotic [chloroplastMembrane] + 53.8464 prot_O04584 [chloroplast] → 2 H2O, water [chloroplast] + 2 Oxidized ferredoxin [chloroplast] + [GP0401] PG(18:1(9Z)/16:1(3E)), prokaryotic [chloroplastMembrane]. palmitoyl-glycerolipid 3-E-desaturase (EC 1.14.19.43), encoded by AT1G62190.
- H2O, water [chloroplast] + [GP0501] PGP(18:1(9Z)/16:0), prokaryotic [chloroplastMembrane] + 0.452477 prot_Q9LXR9 [chloroplast] → Orthophosphate [chloroplast] + [GP0401] PG(18:1(9Z)/16:0), prokaryotic [chloroplastMembrane]. phosphatidylglycerol-phosphate phosphatase (EC 3.1.3.27), encoded by AT3G58830.
- O2, oxygen [chloroplast] + 2 H+, proton [chloroplast] + 2 Reduced ferredoxin [chloroplast] + [GP0401] PG(18:1(9Z)/16:0), prokaryotic [chloroplastMembrane] + 51.4788 prot_O81006 [chloroplast] → 2 H2O, water [chloroplast] + 2 Oxidized ferredoxin [chloroplast] + [GP0401] PG(18:1(9Z)/16:1(3E)), prokaryotic [chloroplastMembrane]. palmitoyl-glycerolipid 3-E-desaturase (EC 1.14.19.43), encoded by AT2G22890.
- O2, oxygen [chloroplast] + 2 H+, proton [chloroplast] + 2 Reduced ferredoxin [chloroplast] + [GP0401] PG(18:1(9Z)/16:1(3E)), prokaryotic [chloroplastMembrane] + 108.899 prot_P46312 [chloroplast] → 2 H2O, water [chloroplast] + 2 Oxidized ferredoxin [chloroplast] + [GP0401] PG(18:2(9Z,12Z)/16:1(3E)), prokaryotic [chloroplastMembrane]. omega-6 fatty acid desaturase, chloroplastic (EC 1.14.19.23), encoded by FAD6.
- O2, oxygen [chloroplast] + 2 H+, proton [chloroplast] + 2 Reduced ferredoxin [chloroplast] + [GP0401] PG(18:2(9Z,12Z)/16:1(3E)), prokaryotic [chloroplastMembrane] + 83.6176 prot_P46310 [chloroplast] → 2 H2O, water [chloroplast] + 2 Oxidized ferredoxin [chloroplast] + [GP0401] PG(18:3(9Z,12Z,15Z)/16:1(3E)), prokaryotic [chloroplastMembrane]. sn-2 acyl-lipid omega-3 desaturase, chloroplastic (EC 1.14.19.35), encoded by FAD7.
- O2, oxygen [chloroplast] + 2 H+, proton [chloroplast] + 2 Reduced ferredoxin [chloroplast] + [GP0401] PG(18:2(9Z,12Z)/16:1(3E)), prokaryotic [chloroplastMembrane] + 81.9216 prot_P48622 [chloroplast] → 2 H2O, water [chloroplast] + 2 Oxidized ferredoxin [chloroplast] + [GP0401] PG(18:3(9Z,12Z,15Z)/16:1(3E)), prokaryotic [chloroplastMembrane]. sn-2 acyl-lipid omega-3 desaturase, chloroplastic (EC 1.14.19.35), encoded by FAD8.
- O2, oxygen [chloroplast] + 2 H+, proton [chloroplast] + 2 Reduced ferredoxin [chloroplast] + [GP0401] PG(18:1(9Z)/16:0), prokaryotic [chloroplastMembrane] + 59.4444 prot_Q9SZ42 [chloroplast] → 2 H2O, water [chloroplast] + 2 Oxidized ferredoxin [chloroplast] + [GP0401] PG(18:1(9Z)/16:1(3E)), prokaryotic [chloroplastMembrane]. palmitoyl-glycerolipid 3-E-desaturase (EC 1.14.19.43), encoded by FADA.

Genes: AT1G62190, AT2G22890, FADA, FAD6, FAD7, FAD8, AT3G58830

Subsystem: phosphatidylglycerol synthesis, chloroplast